One subsystem of NT5046 (franciscozorrilla/melanie_screen_GEMs), a genome-scale metabolic model of an organism or community that the file does not name: 3 reactions and 3 genes.
The model file names no subsystems; reactions are grouped by the subsystem or pathway that their identifiers have in BiGG, VMH, KEGG or MetaCyc, so a group may be only a fragment of its pathway.

1. Phosphopantothenate-cysteine ligase, EC 6.3.2.5
   D-4'-Phosphopantothenate + CTP + L-Cysteine → N-((R)-4-Phosphopantothenoyl)-L-cysteine + CDP + H+ + Phosphate  (cytosol)
   Genes: NZ_CP027002_1_2806

2. Oxygen Independent coproporphyrinogen-III oxidase
   2 S-Adenosyl-L-methionine + Coproporphyrinogen III + 2 NADPH + 2 Ferredoxin (oxidized form 4:2) → 2 CO2 + 2 5'-Deoxyadenosine + 2 H+ + 2 L-Methionine + 2 NADP+ + Protoporphyrinogen IX + 2 Ferredoxin (reduced form 4:2)  (cytosol)
   Genes: NZ_CP027002_1_142

3. 2C-methyl-D-erythritol 2,4 cyclodiphosphate dehydratase
   2-C-methyl-D-erythritol 2,4-cyclodiphosphate + H+ + Ferredoxin (reduced form 4:2) → 1-hydroxy-2-methyl-2-(E)-butenyl 4-diphosphate + H2O + Ferredoxin (oxidized form 4:2)  (cytosol)
   Genes: NZ_CP027002_1_188

Subsystem: Vitamins and Cofactor Biosynthesis